Pathway: D-Alanine metabolism - Rickettsia amblyommatis GAT-30V
KEGG pathway ram00473
Organism: Rickettsia amblyommatis GAT-30V (Prokaryotes > Bacteria > Alphaproteobacteria > Rickettsia)
The steps and any description are KEGG's general ones. This genome's genes are matched to them by orthology.
Class: Metabolism > Metabolism of other amino acids

[Reactions]
* L-Alanine <=> D-Alanine (R00401, EC 5.1.1.1). Catalysed by alanine racemase: alr (MCE_01235).
* D-Alanine => D-Alanyl-D-alanine. ATP + 2 D-Alanine <=> ADP + Orthophosphate + D-Alanyl-D-alanine (R01150, EC 6.3.2.4). Catalysed by D-alanine-D-alanine ligase: ddl (MCE_02370).

[Compounds on the reference map, across all species]
Pyruvate; L-Alanine; D-Alanine; D-Alanyl-D-alanine; O-D-Alanyl-poly(ribitol phosphate); D-Alanyl-alanyl-poly(glycerolphosphate)
